One subsystem of Model Exported from COBRA Toolbox (LucianaMartins26/DielModels), a genome-scale metabolic model of Arabidopsis thaliana: 3 reactions and 2 genes.

1. myrcene/ocimene synthase, putative, EC 4.2.3.11
   Geranyl diphosphate Day + H2O_c Day -> Pyrophosphate_c Day + Sabinene hydrate Day  (unknownCompartment3 Day)
   Genes: TPS-CIN [AT3G25830]

2. terpene synthase/cyclase family protein, EC 4.2.3.14
   Geranyl diphosphate Day -> (-)-alpha-Pinene Day + Pyrophosphate_c Day  (unknownCompartment3 Day)
   Genes: TPS02 [AT4G16730]

3. terpene synthase/cyclase family protein, EC 4.2.3.14
   Geranyl diphosphate Day -> (-)-beta-Pinene Day + Pyrophosphate_c Day  (unknownCompartment3 Day)
   Genes: TPS02 [AT4G16730]

Subsystem: Monoterpenoid biosynthesis